Reactions with no subsystem in Helicobacter pylori R037c
Subsystem of AGORA2 Helicobacter pylori R037c, a genome-scale metabolic model of Helicobacter pylori R037c, version 2.01. It holds 1 reaction.

1. bio1
   0.0030965 10-Formyltetrahydrofolate + 0.0030965 2-Demethylmenaquinone 8 + 0.0030965 5-Methyltetrahydrofolate + 0.0030965 acyl carrier protein + 0.025011 Peptidoglycan polymer (n subunits) + 0.0030965 Adenosylcobalamin + 0.42793 L-alanine + 0.0030965 S-Adenosyl-L-methionine + 0.2467 L-arginine + 0.20083 L-asparagine + 0.20083 L-aspartate + 40.1102 ATP + 0.0030965 calcium(2+) + 0.0030965 Chloride + 0.010648 cardiolipin (tetraoctadecanoyl, n-C18:0) + 0.010648 cardiolipin (14-methyl-hexadecanoyl, anteiso-C17) + 0.010648 cardiolipin (15-methyl-hexadecanoyl, iso-C17) + 0.0030965 CoA + 0.0030965 Co2+ + 0.025011 core oligosaccharide lipid A + 0.084104 CTP + 0.0030965 Cu2+ + 0.076147 L-cysteine + 0.019579 dATP + 0.012465 dCTP + 0.012465 dGTP + DNA replication + 0.02504 dTDP-L-rhamnose + 0.019579 dTTP + 0.0030965 FAD + 0.0030965 Fe2+ + 0.0030965 Fe3+ + 0.21909 L-glutamine + 0.21909 L-glutamate + 0.50987 Glycine + 0.0030965 Reduced glutathione + 0.13541 GTP + 35.5403 H2O + 0.079264 L-histidine + 0.2418 L-isoleucine + 0.0030965 potassium + 0.02504 KDO(2)-lipid IV(A) with laurate + 0.37539 L-leucine + 0.28544 L-lysine + 0.1278 L-methionine + 0.0030965 magnesium + 0.0030965 Mn2+ + 0.0030965 Menaquinone 8 + 0.0030965 NAD+ + 0.0030965 NADP+ + 0.010648 phosphatidylethanolamine (dioctadecanoyl, n-C18:0) + 0.010648 Phosphatidylethanolamine (14-methyl-hexadecanoyl, anteiso-C17) + 0.010648 Phosphatidylethanolamine (15-methyl-hexadecanoyl, iso-C17) + 0.010648 Phosphatidylglycerol (dioctadecanoyl, n-C18:0) + 0.010648 Phosphatidylglycerol (14-methyl-hexadecanoyl, anteiso-C17) + 0.010648 Phosphatidylglycerol (15-methyl-hexadecanoyl, iso-C17) + 0.15452 L-phenylalanine + 0.0030965 Protoheme + 0.18435 L-proline + Protein biosynthesis + 0.0030965 Putrescine + 0.0030965 Pyridoxal 5-phosphate + 0.0030965 Ubiquinone-8 + 0.0030965 Riboflavin + RNA transcription + 0.17946 L-serine + 0.0030965 Siroheme + 0.0030965 sulfate + 0.0030965 Spermidine + 0.0030965 5,6,7,8-Tetrahydrofolate + 0.0030965 Thiamine diphosphate + 0.21107 L-threonine + 0.047202 L-tryptophan + 0.12068 L-tyrosine + 0.025011 Undecaprenyl diphosphate + 0.090832 UTP + 0.35223 L-valine + 0.0030965 Zinc => 0.025011 Peptidoglycan polymer (n-1 subunits) + 40 ADP + 0.0030965 apoprotein + Produced biomass + 0.0030965 Cobinamide + 0.0030965 5,6-Dimethylbenzimidazole + 40 H+ + 39.9969 phosphate + 0.48461 Diphosphate  (cytoplasm)